One subsystem of Path2Models BMID000000141190, a genome-scale metabolic model of Methanococcus maripaludis (strain C7 / ATCC BAA-1331): 1 reaction and 2 genes.
The model assigns no subsystems; reactions are grouped by the KEGG pathway of their KEGG reaction, so a group may be only a fragment of its pathway. Arrows are two-way because the pipeline did not curate directions.

reaction | equation | compartment | EC | gene rule | PMID
sedoheptulose-7-phosphate:D-glyceraldehyde-3-phosphate glycolaldehydetransferase | sedoheptulose 7-phosphate(2-) + 1-deoxy-1-imino-D-erythrose 4-phosphate <-> 3-amino-3-deoxy-D-fructose 6-phosphate + D-ribose 5-phosphate | intracellular | 2.2.1.-, 2.2.1.1 | MmarC7_0365 or MmarC7_0367 | -

Genes: MmarC7_0365, MmarC7_0367

Subsystem: Biosynthesis of ansamycins